One subsystem of 2702.463 (emmamglass/bacterialvaginosis_interactions), a genome-scale metabolic model of Gardnerella vaginalis: 11 reactions and 6 genes.
The model file names no subsystems; reactions are grouped by the subsystem or pathway that their identifiers have in BiGG, VMH, KEGG or MetaCyc, so a group may be only a fragment of its pathway.
Gene identifiers with a prefix, such as gvh:HMPREF9231_0309, appear to be sequence matches in KEGG and can belong to other species.

- apo-ACP + CoA <=> ACP + Adenosine 3-5-bisphosphate in the cytosol. CoA:apo-[acyl-carrier-protein] pantetheinephosphotransferase (EC 2.7.8.-, 2.7.8.7), encoded by gvh:HMPREF9231_0309.
- Pantetheine + ATP <=> Phosphopantetheine + ADP + H+ in the cytosol. ATP:pantothenate 4'-phosphotransferase (EC 2.7.1.33, 2.7.1.34), encoded by gvg:HMPREF0421_20922.
- Phosphopantetheine + ATP => PPi + Dephospho-CoA in the cytosol. Pantetheine-Phosphate Adenylyltransferase (EC 2.7.7.3), encoded by gvh:HMPREF9231_0402.
- Dephospho-CoA + ATP => ADP + CoA + H+ in the cytosol. Dephospho-Coa Kinase (EC 2.7.1.24), encoded by gvg:HMPREF0421_20978.
- N-Pantothenoylcysteine + ATP <=> (R)-4'-Phosphopantothenoyl-L-cysteine + ADP + H+ in the cytosol. ATP:pantothenate 4'-phosphotransferase (EC 2.7.1.33), encoded by gvg:HMPREF0421_20922.
- 2 Pyruvate + H+ => ALCTT + CO2 in the cytosol. Acetolactate Synthase (EC 2.2.1.6), encoded by gvh:HMPREF9231_0674.
- H2O + Pantetheine <=> Cysteamine + PAN in the cytosol. (R)-pantetheine amidohydrolase (EC 3.5.1.92), no gene assigned.
- PAN + ATP <=> 4-phosphopantothenate + ADP + H+ in the cytosol. ATP:pantothenate 4'-phosphotransferase (EC 2.7.1.33), encoded by gvg:HMPREF0421_20922.
- H2O + PAN <=> beta-Alanine + Pantoate in the cytosol. Pantothenate amidohydrolase (EC 3.5.1.22), no gene assigned.
- Pantoate + NADP <=> 2-Dehydropantoate + NADPH + H+ in the cytosol. (R)-Pantoate:NADP+ 2-oxidoreductase (EC 1.1.1.169), encoded by gvh:HMPREF9231_0081.
- H2O + 3-Methyl-2-oxobutanoate + 5-10-Methylenetetrahydrofolate <=> Tetrahydrofolate + 2-Dehydropantoate in the cytosol. Dehydropantoate Hydroxymethyltransferase (EC 2.1.2.11), no gene assigned.

Genes: gvh:HMPREF9231_0081, gvg:HMPREF0421_20978, gvh:HMPREF9231_0309, gvh:HMPREF9231_0402, gvg:HMPREF0421_20922, gvh:HMPREF9231_0674

Subsystem: Pantothenate and CoA biosynthesis